Sulfur metabolism in Roseburia intestinalis L1-82
Subsystem of AGORA 1.03 Roseburia intestinalis L1-82, a genome-scale metabolic model of Roseburia intestinalis L1-82. It holds 3 reactions and 5 genes.

1. AMP,sulfite:(FAD) oxidoreductase (AMPSO3OX)
   AMP + Flavin adenine dinucleotide oxidized + 2 proton + Sulfite <-> 5-adenylyl sulfate(2-) + Flavin adenine dinucleotide reduced  (cytosol)
   Genes: 536231.5.peg.1045 and 536231.5.peg.1046

2. Sulfate adenyltransferase (SADT2), EC 2.7.7.4
   ATP + GTP + Water + sulfate -> 5-adenylyl sulfate(2-) + GDP + hydrogenphosphate + Diphosphate  (cytosol)
   Genes: 536231.5.peg.1047 and 536231.5.peg.1048

3. Thioredoxin reductase (EC 1.8.1.9) (TRDRr)
   proton + Nicotinamide adenine dinucleotide phosphate - reduced + Oxidized thioredoxin <-> Nicotinamide adenine dinucleotide phosphate + Reduced thioredoxin  (cytosol)
   Genes: 536231.5.peg.3399

Genes: 536231.5.peg.1045, 536231.5.peg.1046, 536231.5.peg.1047, 536231.5.peg.1048, 536231.5.peg.3399